# Metabolic pathways - Paracoccus aminovorans (part 5 of 8)
KEGG pathway pamn01100
Organism: Paracoccus aminovorans (Prokaryotes > Bacteria > Alphaproteobacteria > Paracoccus)
Genes are placed on KEGG's reference pathway by orthology. The organism may not use every step.

Galactonate degradation, De Ley-Doudoroff pathway, galactonate => glycerate-3P (module M00552, partly present):
3) 2-Dehydro-3-deoxy-6-phospho-D-galactonate <=> D-Glyceraldehyde 3-phosphate. 2-Dehydro-3-deoxy-6-phospho-D-galactonate <=> Pyruvate + D-Glyceraldehyde 3-phosphate (R01064, EC 4.1.2.21). Catalysed by 2-dehydro-3-deoxyphosphogalactonate aldolase: dgoA (JCM7685_2987).
4) D-Glyceraldehyde 3-phosphate <=> 3-Phospho-D-glyceroyl phosphate. Reaction R01061 (JCM7685_0694, JCM7685_1144), as in step 6 of module M00001.
5) 3-Phospho-D-glyceroyl phosphate <=> 3-Phospho-D-glycerate. Reaction R01512 (pgk), as in step 7 of module M00001.

Betaine degradation, bacteria, betaine => pyruvate (module M00975, partly present):
1) Betaine <=> N,N-Dimethylglycine. Reaction R13016. No gene is listed for this step.
2) N,N-Dimethylglycine <=> Sarcosine. Reaction R01564 or R01565 or R13028. No gene is listed for this step.
3) Sarcosine <=> Glycine. Sarcosine + H2O + Oxygen <=> Glycine + Formaldehyde + Hydrogen peroxide (R00610, EC 1.5.3.1). Catalysed by sarcosine oxidase, subunit alpha: soxA (JCM7685_0731); sarcosine oxidase, subunit beta: soxB (JCM7685_0728); sarcosine oxidase, subunit delta: soxD (JCM7685_0730); sarcosine oxidase, subunit gamma: soxG (JCM7685_0732). Alternatively: Sarcosine + Tetrahydrofolate + Oxygen <=> Glycine + 5,10-Methylenetetrahydrofolate + Hydrogen peroxide (R12967, EC 1.5.3.24). Catalysed by sarcosine oxidase, subunit alpha: soxA; sarcosine oxidase, subunit beta: soxB; sarcosine oxidase, subunit delta: soxD; sarcosine oxidase, subunit gamma: soxG.
4) Glycine <=> L-Serine. Reaction R00945 (glyA), as in step 1 of module M00140.
5) L-Serine <=> Pyruvate. L-Serine <=> Pyruvate + Ammonia (R00220, EC 4.3.1.17, 4.3.1.19). Catalysed by L-serine dehydratase: sdaA (JCM7685_0998); threonine dehydratase: JCM7685_0711.

Phenylalanine biosynthesis, chorismate => phenylpyruvate => phenylalanine (module M00024, partly present):
1) Chorismate <=> Prephenate (R01715, EC 5.4.99.5). Catalysed by chorismate mutase: JCM7685_2150.
2) Prephenate <=> Phenylpyruvate. Prephenate <=> Phenylpyruvate + H2O + CO2 (R01373, EC 4.2.1.51). Catalysed by prephenate dehydratase: JCM7685_2223.
3) Phenylpyruvate <=> L-Phenylalanine. L-Phenylalanine + 2-Oxoglutarate <=> Phenylpyruvate + L-Glutamate (R00694, EC 2.6.1.1, 2.6.1.9). Catalysed by aspartate aminotransferase: JCM7685_1953; aspartate aminotransferase: tyrB; histidinol-phosphate aminotransferase: JCM7685_0531, hisC.

Methionine degradation (module M00035, partly present):
1) L-Methionine <=> S-Adenosyl-L-methionine. Orthophosphate + Diphosphate + S-Adenosyl-L-methionine <=> ATP + L-Methionine + H2O (R00177, EC 2.5.1.6). Catalysed by S-adenosylmethionine synthetase: metK (JCM7685_2067).
2) S-Adenosyl-L-methionine <=> S-Adenosyl-L-homocysteine. S-Adenosyl-L-methionine + DNA cytosine <=> S-Adenosyl-L-homocysteine + 5-Methylcytosine in DNA (R04858, EC 2.1.1.37). Catalysed by DNA (cytosine-5)-methyltransferase 1: JCM7685_0776, JCM7685_1423.
3) S-Adenosyl-L-homocysteine <=> L-Homocysteine. S-Adenosyl-L-homocysteine + H2O <=> Adenosine + L-Homocysteine (R00192, EC 3.13.2.1). Catalysed by adenosylhomocysteinase: ahcY (JCM7685_2924).
4) L-Serine + L-Homocysteine <=> L-Cystathionine. Reaction R01290. No gene is listed for this step.

GABA biosynthesis, prokaryotes, putrescine => GABA (module M00136, partly present):
1) Putrescine <=> gamma-L-Glutamylputrescine. Reaction R07414. No gene is listed for this step.
2) gamma-L-Glutamylputrescine <=> gamma-Glutamyl-gamma-aminobutyraldehyde. gamma-L-Glutamylputrescine + H2O + Oxygen <=> gamma-Glutamyl-gamma-aminobutyraldehyde + Ammonia + Hydrogen peroxide (R07415, EC 1.4.3.-). Catalysed by gamma-glutamylputrescine oxidase: JCM7685_1795.
3) gamma-Glutamyl-gamma-aminobutyraldehyde <=> 4-(L-gamma-Glutamylamino)butanoate. gamma-Glutamyl-gamma-aminobutyraldehyde + NAD+ + H2O <=> 4-(L-gamma-Glutamylamino)butanoate + NADH + H+ (R07417, EC 1.2.1.99). Catalysed by 4-(gamma-glutamylamino)butanal dehydrogenase: JCM7685_0343, puuC (pAMV3p0576). Alternatively: gamma-Glutamyl-gamma-aminobutyraldehyde + NADP+ + H2O <=> 4-(L-gamma-Glutamylamino)butanoate + NADPH + H+ (R07418, EC 1.2.1.99). Catalysed by 4-(gamma-glutamylamino)butanal dehydrogenase: JCM7685_0343, puuC.
4) 4-(L-gamma-Glutamylamino)butanoate <=> 4-Aminobutanoate. Reaction R07419. No gene is listed for this step.

CMP-KDO biosynthesis, ribulose-5P => CMP-KDO (module M00063, partly present):
1) D-Ribulose 5-phosphate <=> D-Arabinose 5-phosphate. D-Arabinose 5-phosphate <=> D-Ribulose 5-phosphate (R01530, EC 5.3.1.13). Catalysed by arabinose-5-phosphate isomerase: JCM7685_0300.
2) D-Arabinose 5-phosphate <=> 3-Deoxy-D-manno-octulosonate 8-phosphate. 3-Deoxy-D-manno-octulosonate 8-phosphate + Orthophosphate <=> Phosphoenolpyruvate + D-Arabinose 5-phosphate + H2O (R03254, EC 2.5.1.55). Catalysed by 2-dehydro-3-deoxyphosphooctonate aldolase (KDO 8-P synthase): kdsA (JCM7685_1629).
3) 3-Deoxy-D-manno-octulosonate 8-phosphate <=> 3-Deoxy-D-manno-octulosonate. Reaction R03350. No gene is listed for this step.
4) 3-Deoxy-D-manno-octulosonate <=> CMP-3-deoxy-D-manno-octulosonate. CTP + 3-Deoxy-D-manno-octulosonate <=> Diphosphate + CMP-3-deoxy-D-manno-octulosonate (R03351, EC 2.7.7.38). Catalysed by 3-deoxy-manno-octulosonate cytidylyltransferase (CMP-KDO synthetase): JCM7685_0667.

Pantothenate biosynthesis, valine/L-aspartate => pantothenate (module M00119, partly present):
1) L-Valine <=> 3-Methyl-2-oxobutanoic acid. Reaction R01214 (ilvE), as in step 5 of module M00019.
2) 3-Methyl-2-oxobutanoic acid <=> 2-Dehydropantoate. 5,10-Methylenetetrahydrofolate + 3-Methyl-2-oxobutanoic acid + H2O <=> Tetrahydrofolate + 2-Dehydropantoate (R01226, EC 2.1.2.11). Catalysed by 3-methyl-2-oxobutanoate hydroxymethyltransferase: panB (pAMV3p0311).
3) 2-Dehydropantoate <=> (R)-Pantoate. Reaction R02472. No gene is listed for this step.
4) New starting compound: L-Aspartate <=> beta-Alanine. Reaction R00489. No gene is listed for this step.
5) (R)-Pantoate + beta-Alanine <=> Pantothenate. ATP + (R)-Pantoate + beta-Alanine <=> AMP + Diphosphate + Pantothenate (R02473, EC 6.3.2.1). Catalysed by pantoate--beta-alanine ligase: panC (pAMV3p0310).

Isoleucine biosynthesis, pyruvate => 2-oxobutanoate (module M00535, partly present):
1) Pyruvate <=> (R)-2-Methylmalate. Reaction R07399. No gene is listed for this step.
2) (R)-2-Methylmalate <=> 2-Methylmaleate. (R)-2-Methylmalate <=> 2-Methylmaleate + H2O (R03896, EC 4.2.1.35). Catalysed by 3-isopropylmalate/(R)-2-methylmalate dehydratase large subunit: leuC; 3-isopropylmalate/(R)-2-methylmalate dehydratase small subunit: leuD.
3) 2-Methylmaleate <=> D-erythro-3-Methylmalate. 2-Methylmaleate + H2O <=> D-erythro-3-Methylmalate (R03898, EC 4.2.1.35). Catalysed by 3-isopropylmalate/(R)-2-methylmalate dehydratase large subunit: leuC; 3-isopropylmalate/(R)-2-methylmalate dehydratase small subunit: leuD.
4) D-erythro-3-Methylmalate <=> 2-Oxobutanoate. 2-Oxobutanoate + CO2 + NADH + H+ <=> D-erythro-3-Methylmalate + NAD+ (R00994, EC 1.1.1.85). Catalysed by 3-isopropylmalate dehydrogenase: leuB.

Thiamine salvage pathway, HMP/HET => TMP (module M00899, partly present):
1) 5-(2-Hydroxyethyl)-4-methylthiazole <=> 4-Methyl-5-(2-phosphooxyethyl)thiazole. Reaction R04448. No gene is listed for this step.
2) New starting compound: 4-Amino-5-hydroxymethyl-2-methylpyrimidine <=> 4-Amino-2-methyl-5-(phosphooxymethyl)pyrimidine. ATP + 4-Amino-5-hydroxymethyl-2-methylpyrimidine <=> ADP + 4-Amino-2-methyl-5-(phosphooxymethyl)pyrimidine (R03471, EC 2.7.1.49). Catalysed by hydroxymethylpyrimidine/phosphomethylpyrimidine kinase: thiD (JCM7685_0174).
3) 4-Amino-2-methyl-5-(phosphooxymethyl)pyrimidine <=> 4-Amino-5-hydroxymethyl-2-methylpyrimidine diphosphate. ATP + 4-Amino-2-methyl-5-(phosphooxymethyl)pyrimidine <=> ADP + 4-Amino-5-hydroxymethyl-2-methylpyrimidine diphosphate (R04509, EC 2.7.4.7). Catalysed by hydroxymethylpyrimidine/phosphomethylpyrimidine kinase: thiD.
4) 4-Amino-5-hydroxymethyl-2-methylpyrimidine diphosphate + 4-Methyl-5-(2-phosphooxyethyl)thiazole <=> Thiamin monophosphate. 4-Amino-5-hydroxymethyl-2-methylpyrimidine diphosphate + 4-Methyl-5-(2-phosphooxyethyl)thiazole <=> Diphosphate + Thiamin monophosphate (R03223, EC 2.5.1.3). Catalysed by thiamine-phosphate pyrophosphorylase: thiE (JCM7685_0178), JCM7685_1597.

UDP-MurNAc biosynthesis, anhMurNAc => UDP-MurNAc (module M00996, partly present):
1) 1,6-Anhydro-N-acetyl-beta-muramate <=> N-Acetylmuramic acid 6-phosphate. ATP + 1,6-Anhydro-N-acetyl-beta-muramate + H2O <=> ADP + N-Acetylmuramic acid 6-phosphate (R12755, EC 2.7.1.170). Catalysed by anhydro-N-acetylmuramic acid kinase: anmK (JCM7685_1224).
2) N-Acetylmuramic acid 6-phosphate <=> N-Acetylmuramate. Reaction R11785. No gene is listed for this step.
3) N-Acetylmuramate <=> N-Acetylmuramic acid alpha-1-phosphate. N-Acetylmuramate + ATP <=> N-Acetylmuramic acid alpha-1-phosphate + ADP (R11024, EC 2.7.1.221). Catalysed by N-acetylmuramate 1-kinase: JCM7685_0365.
4) N-Acetylmuramic acid alpha-1-phosphate <=> UDP-N-acetylmuramate. N-Acetylmuramic acid alpha-1-phosphate + UTP <=> UDP-N-acetylmuramate + Diphosphate (R11025, EC 2.7.7.99). Catalysed by N-acetyl-alpha-D-muramate 1-phosphate uridylyltransferase: JCM7685_0364.

C10-C20 isoprenoid biosynthesis, bacteria (module M00364, partly present):
1) Dimethylallyl diphosphate + Isopentenyl diphosphate <=> Geranyl diphosphate. Dimethylallyl diphosphate + Isopentenyl diphosphate <=> Diphosphate + Geranyl diphosphate (R01658, EC 2.5.1.1). Catalysed by farnesyl diphosphate synthase: JCM7685_2786.
2) Geranyl diphosphate + Isopentenyl diphosphate <=> trans,trans-Farnesyl diphosphate. Geranyl diphosphate + Isopentenyl diphosphate <=> Diphosphate + trans,trans-Farnesyl diphosphate (R02003, EC 2.5.1.10). Catalysed by farnesyl diphosphate synthase: JCM7685_2786.
3) trans,trans-Farnesyl diphosphate + Isopentenyl diphosphate <=> Geranylgeranyl diphosphate. Reaction R02061. No gene is listed for this step.

Catechol ortho-cleavage, catechol => 3-oxoadipate (module M00568, partly present):
1) Catechol <=> cis,cis-Muconate. Catechol + Oxygen <=> cis,cis-Muconate (R00817, EC 1.13.11.1). Catalysed by catechol 1,2-dioxygenase: JCM7685_1654.
2) cis,cis-Muconate <=> (S)-5-Oxo-2,5-dihydrofuran-2-acetate. Reaction R06989. No gene is listed for this step.
3) (S)-5-Oxo-2,5-dihydrofuran-2-acetate <=> 2-Oxo-2,3-dihydrofuran-5-acetate. Reaction R06990. No gene is listed for this step.
4) 2-Oxo-2,3-dihydrofuran-5-acetate <=> 3-Oxoadipate. 2-Oxo-2,3-dihydrofuran-5-acetate + H2O <=> 3-Oxoadipate (R02991, EC 3.1.1.24). Catalysed by 3-oxoadipate enol-lactonase: pAMV3p0384.

Glycogen degradation, glycogen => glucose-6P (module M00855, partly present):
1) Starch <=> D-Glucose 1-phosphate. Starch + Orthophosphate <=> Amylose + D-Glucose 1-phosphate (R02111, EC 2.4.1.1). Catalysed by glycogen phosphorylase: glgP (JCM7685_1166); 4-alpha-glucanotransferase: malQ (JCM7685_1171).
2) D-Glucose 1-phosphate <=> D-Glucose 6-phosphate (R08639, EC 5.4.2.2). Catalysed by phosphoglucomutase: pgm (JCM7685_1172).

Dimethylsulfoniopropionate (DMSP) degradation, demethylation pathway, DMSP => methanethiol (module M00990, partly present):
1) S,S-Dimethyl-beta-propiothetin <=> 3-(Methylthio)propanoate. Reaction R10333. No gene is listed for this step.
2) 3-(Methylthio)propanoate <=> 3-(Methylthio)propanoyl-CoA. ATP + 3-(Methylthio)propanoate + CoA <=> AMP + Diphosphate + 3-(Methylthio)propanoyl-CoA (R10820, EC 6.2.1.44). Catalysed by 3-(methylthio)propionyl---CoA ligase: JCM7685_2156.
3) 3-(Methylthio)propanoyl-CoA <=> 3-(Methylthio)acryloyl-CoA. 3-(Methylthio)propanoyl-CoA + Acceptor <=> 3-(Methylthio)acryloyl-CoA + Reduced acceptor (R11130, EC 1.3.99.41). Catalysed by 3-(methylsulfanyl)propanoyl-CoA dehydrogenase: JCM7685_1053, JCM7685_2752.
4) 3-(Methylthio)acryloyl-CoA <=> Methanethiol + Acetaldehyde. Reaction R10936. No gene is listed for this step.

Further reactions:
- trans-Hexadec-2-enoyl-CoA <=> (S)-3-Hydroxyhexadecanoyl-CoA. (S)-3-Hydroxyhexadecanoyl-CoA <=> trans-Hexadec-2-enoyl-CoA + H2O (R04738, EC 4.2.1.17). Catalysed by 3-hydroxyacyl-CoA dehydrogenase / enoyl-CoA hydratase / 3-hydroxybutyryl-CoA epimerase: JCM7685_1049.
- (S)-3-Hydroxyhexadecanoyl-CoA <=> 3-Oxopalmitoyl-CoA. (S)-3-Hydroxyhexadecanoyl-CoA + NAD+ <=> 3-Oxopalmitoyl-CoA + NADH + H+ (R04737, EC 1.1.1.35). Catalysed by 3-hydroxyacyl-CoA dehydrogenase / enoyl-CoA hydratase / 3-hydroxybutyryl-CoA epimerase: JCM7685_1049.
- trans-Tetradec-2-enoyl-CoA <=> (S)-3-Hydroxytetradecanoyl-CoA. (S)-3-Hydroxytetradecanoyl-CoA <=> trans-Tetradec-2-enoyl-CoA + H2O (R04740, EC 4.2.1.17). Catalysed by 3-hydroxyacyl-CoA dehydrogenase / enoyl-CoA hydratase / 3-hydroxybutyryl-CoA epimerase: JCM7685_1049.
- (S)-3-Hydroxytetradecanoyl-CoA <=> 3-Oxotetradecanoyl-CoA. (S)-3-Hydroxytetradecanoyl-CoA + NAD+ <=> 3-Oxotetradecanoyl-CoA + NADH (R04739, EC 1.1.1.35). Catalysed by 3-hydroxyacyl-CoA dehydrogenase / enoyl-CoA hydratase / 3-hydroxybutyryl-CoA epimerase: JCM7685_1049.
- 2-trans-Dodecenoyl-CoA <=> (S)-3-Hydroxydodecanoyl-CoA. (S)-3-Hydroxydodecanoyl-CoA <=> 2-trans-Dodecenoyl-CoA + H2O (R04170, EC 4.2.1.17). Catalysed by 3-hydroxyacyl-CoA dehydrogenase / enoyl-CoA hydratase / 3-hydroxybutyryl-CoA epimerase: JCM7685_1049.
- (S)-3-Hydroxydodecanoyl-CoA <=> 3-Oxododecanoyl-CoA. (S)-3-Hydroxydodecanoyl-CoA + NAD+ <=> 3-Oxododecanoyl-CoA + NADH + H+ (R04741, EC 1.1.1.35). Catalysed by 3-hydroxyacyl-CoA dehydrogenase / enoyl-CoA hydratase / 3-hydroxybutyryl-CoA epimerase: JCM7685_1049.
- trans-Dec-2-enoyl-CoA <=> (S)-Hydroxydecanoyl-CoA. (S)-Hydroxydecanoyl-CoA <=> trans-Dec-2-enoyl-CoA + H2O (R04744, EC 4.2.1.17). Catalysed by 3-hydroxyacyl-CoA dehydrogenase / enoyl-CoA hydratase / 3-hydroxybutyryl-CoA epimerase: JCM7685_1049.
- trans-Oct-2-enoyl-CoA <=> (S)-3-Hydroxyoctanoyl-CoA. (S)-3-Hydroxyoctanoyl-CoA <=> trans-Oct-2-enoyl-CoA + H2O (R04746, EC 4.2.1.17). Catalysed by 3-hydroxyacyl-CoA dehydrogenase / enoyl-CoA hydratase / 3-hydroxybutyryl-CoA epimerase: JCM7685_1049.
- (S)-3-Hydroxyoctanoyl-CoA <=> 3-Oxooctanoyl-CoA. (S)-3-Hydroxyoctanoyl-CoA + NAD+ <=> 3-Oxooctanoyl-CoA + NADH + H+ (R04745, EC 1.1.1.35). Catalysed by 3-hydroxyacyl-CoA dehydrogenase / enoyl-CoA hydratase / 3-hydroxybutyryl-CoA epimerase: JCM7685_1049.
- trans-Hex-2-enoyl-CoA <=> (S)-Hydroxyhexanoyl-CoA. (S)-Hydroxyhexanoyl-CoA <=> trans-Hex-2-enoyl-CoA + H2O (R04749, EC 4.2.1.17). Catalysed by 3-hydroxyacyl-CoA dehydrogenase / enoyl-CoA hydratase / 3-hydroxybutyryl-CoA epimerase: JCM7685_1049.
- (S)-Hydroxyhexanoyl-CoA <=> 3-Oxohexanoyl-CoA. (S)-Hydroxyhexanoyl-CoA + NAD+ <=> 3-Oxohexanoyl-CoA + NADH + H+ (R04748, EC 1.1.1.35). Catalysed by 3-hydroxyacyl-CoA dehydrogenase / enoyl-CoA hydratase / 3-hydroxybutyryl-CoA epimerase: JCM7685_1049.
- 3-Oxohexanoyl-CoA <=> Butanoyl-CoA + Acetyl-CoA. Acetyl-CoA + Butanoyl-CoA <=> CoA + 3-Oxohexanoyl-CoA (R01177, EC 2.3.1.9). Catalysed by acetyl-CoA C-acetyltransferase: JCM7685_0786, JCM7685_1051, JCM7685_2399, bktB, pAMV3p0029, atoB.
- Crotonoyl-CoA <=> (S)-3-Hydroxybutanoyl-CoA. (S)-3-Hydroxybutanoyl-CoA <=> Crotonoyl-CoA + H2O (R03026, EC 4.2.1.150, 4.2.1.17). Catalysed by short-chain-enoyl-CoA hydratase: JCM7685_1091; 3-hydroxyacyl-CoA dehydrogenase / enoyl-CoA hydratase / 3-hydroxybutyryl-CoA epimerase: JCM7685_1049.
- (S)-3-Hydroxybutanoyl-CoA <=> Acetoacetyl-CoA. (S)-3-Hydroxybutanoyl-CoA + NAD+ <=> Acetoacetyl-CoA + NADH + H+ (R01975, EC 1.1.1.35). Catalysed by 3-hydroxyacyl-CoA dehydrogenase / enoyl-CoA hydratase / 3-hydroxybutyryl-CoA epimerase: JCM7685_1049.
- Catechol <=> 2-Hydroxymuconate semialdehyde. Catechol + Oxygen <=> 2-Hydroxymuconate semialdehyde (R00816, EC 1.13.11.2). Catalysed by catechol 2,3-dioxygenase: JCM7685_2842.
- 4-Methylcatechol <=> 2-Hydroxy-5-methyl-cis,cis-muconic semialdehyde. 4-Methylcatechol + Oxygen <=> 2-Hydroxy-5-methyl-cis,cis-muconic semialdehyde (R05295, EC 1.13.11.2). Catalysed by catechol 2,3-dioxygenase: JCM7685_2842.
- 2-Oxoglutarate <=> L-Glutamate. L-Glutamate + NADP+ + H2O <=> 2-Oxoglutarate + Ammonia + NADPH + H+ (R00248, EC 1.4.1.13, 1.4.1.3, 1.4.1.4). Catalysed by glutamate dehydrogenase (NAD(P)+): JCM7685_1370; glutamate dehydrogenase (NADP+): gdhA (JCM7685_1438); glutamate synthase (NADPH) large chain: JCM7685_0701; glutamate synthase (NADPH) small chain: JCM7685_0703.
- 5'-Methylthioadenosine <=> 5-Methylthio-D-ribose. 5'-Methylthioadenosine + H2O <=> Adenine + 5-Methylthio-D-ribose (R01401, EC 3.2.2.9). Catalysed by adenosylhomocysteine nucleosidase: JCM7685_0346.
- 5'-Methylthioadenosine <=> S-Methyl-5-thio-D-ribose 1-phosphate. 5'-Methylthioadenosine + Orthophosphate <=> Adenine + S-Methyl-5-thio-D-ribose 1-phosphate (R01402, EC 2.4.2.28). Catalysed by purine-nucleoside/S-methyl-5'-thioadenosine phosphorylase / adenosine deaminase: JCM7685_0895.
- Geranylgeranyl diphosphate <=> Prephytoene diphosphate. 2 Geranylgeranyl diphosphate <=> Diphosphate + Prephytoene diphosphate (R02065, EC 2.5.1.32). Catalysed by 15-cis-phytoene synthase: JCM7685_1857.
- Prephytoene diphosphate <=> 15-cis-Phytoene. Prephytoene diphosphate <=> Diphosphate + 15-cis-Phytoene (R04218, EC 2.5.1.32). Catalysed by 15-cis-phytoene synthase: JCM7685_1857.
- trans-Anhydromevalonate 5-phosphate <=> Isopentenyl phosphate. trans-Anhydromevalonate 5-phosphate <=> Isopentenyl phosphate + CO2 (R12895, EC 4.1.1.126). Catalysed by flavin prenyltransferase: pAMV3p0137, pAMV3p0230.
- 5-Oxopentanoate <=> Glutarate. 5-Oxopentanoate + NAD+ + H2O <=> Glutarate + NADH + H+ (R02401, EC 1.2.1.20). Catalysed by succinate-semialdehyde dehydrogenase / glutarate-semialdehyde dehydrogenase: gabD.
- Glutaryl-CoA <=> Crotonoyl-CoA. Glutaryl-CoA + Electron-transferring flavoprotein <=> Crotonoyl-CoA + Reduced electron-transferring flavoprotein + CO2 (R02488, EC 1.3.8.6). Catalysed by glutaryl-CoA dehydrogenase: gcdh (pAMV3p0075).
- Chorismate <=> Isochorismate (R01717, EC 5.4.4.2). Catalysed by isochorismate synthase: menF (JCM7685_2845).
- (1R,6R)-6-Hydroxy-2-succinylcyclohexa-2,4-diene-1-carboxylate <=> 2-Succinylbenzoate. 2-Succinylbenzoate + H2O <=> (1R,6R)-6-Hydroxy-2-succinylcyclohexa-2,4-diene-1-carboxylate (R04031, EC 4.2.1.113). Catalysed by o-succinylbenzoate synthase: JCM7685_0950.
- 1-Deoxy-D-xylulose 5-phosphate + Iminoglycine + Thiocarboxy-[sulfur-carrier protein] <=> 2-[(2R,5Z)-2-Carboxy-4-methylthiazol-5(2H)-ylidene]ethyl phosphate. 1-Deoxy-D-xylulose 5-phosphate + Iminoglycine + Thiocarboxy-[sulfur-carrier protein] <=> 2-[(2R,5Z)-2-Carboxy-4-methylthiazol-5(2H)-ylidene]ethyl phosphate + Sulfur-carrier protein + 2 H2O (R10247, EC 2.8.1.10). Catalysed by thiazole synthase: thiG (JCM7685_0177).
- 4-Amino-5-hydroxymethyl-2-methylpyrimidine diphosphate + 2-(2-Carboxy-4-methylthiazol-5-yl)ethyl phosphate <=> Thiamin monophosphate. 4-Amino-5-hydroxymethyl-2-methylpyrimidine diphosphate + 2-(2-Carboxy-4-methylthiazol-5-yl)ethyl phosphate <=> Thiamin monophosphate + Diphosphate + CO2 (R10712, EC 2.5.1.3). Catalysed by thiamine-phosphate pyrophosphorylase: thiE, JCM7685_1597.
- Demethylmenaquinol <=> Menaquinol. Demethylmenaquinol + S-Adenosyl-L-methionine <=> Menaquinol + S-Adenosyl-L-homocysteine (R09736, EC 2.1.1.163). Catalysed by demethylmenaquinone methyltransferase / 2-methoxy-6-polyprenyl-1,4-benzoquinol methylase: ubiE.
- 2-Polyprenyl-6-methoxyphenol <=> 2-Methoxy-6-all-trans-polyprenyl-1,4-benzoquinol. 2-Polyprenyl-6-methoxyphenol + Oxygen <=> 2-Methoxy-6-all-trans-polyprenyl-1,4-benzoquinol + H2O (R12658, EC 1.14.13.-). Catalysed by 2-octaprenyl-6-methoxyphenol hydroxylase: JCM7685_1732, ubiH (JCM7685_2911).
- Xylitol <=> D-Xylulose. Xylitol + NAD+ <=> D-Xylulose + NADH + H+ (R01896, EC 1.1.1.9). Catalysed by D-xylulose reductase: JCM7685_0945.
- D-Xylulose <=> D-Xylulose 5-phosphate. ATP + D-Xylulose <=> ADP + D-Xylulose 5-phosphate (R01639, EC 2.7.1.17). Catalysed by xylulokinase: xylB (JCM7685_0946).
- trans-Cinnamate <=> cis-3-(3-Carboxyethenyl)-3,5-cyclohexadiene-1,2-diol. trans-Cinnamate + Oxygen + NADH + H+ <=> cis-3-(3-Carboxyethenyl)-3,5-cyclohexadiene-1,2-diol + NAD+ (R06783, EC 1.14.12.19). Catalysed by 3-phenylpropionate/trans-cinnamate dioxygenase ferredoxin reductase component: JCM7685_0632.
- 2-(1,2-Epoxy-1,2-dihydrophenyl)acetyl-CoA <=> 2-Oxepin-2(3H)-ylideneacetyl-CoA (R09837, EC 5.3.3.18). Catalysed by 2-(1,2-epoxy-1,2-dihydrophenyl)acetyl-CoA isomerase: JCM7685_1692.
- 3-Oxo-5,6-dehydrosuberyl-CoA <=> 5-Carboxy-2-pentenoyl-CoA. 3-Oxo-5,6-dehydrosuberyl-CoA + CoA <=> 5-Carboxy-2-pentenoyl-CoA + Acetyl-CoA (R09839, EC 2.3.1.223). Catalysed by 2-(1,2-epoxy-1,2-dihydrophenyl)acetyl-CoA isomerase: JCM7685_1692.
- 5-Carboxy-2-pentenoyl-CoA <=> (3S)-3-Hydroxyadipyl-CoA. 5-Carboxy-2-pentenoyl-CoA + H2O <=> (3S)-3-Hydroxyadipyl-CoA (R06942, EC 4.2.1.17). Catalysed by 3-hydroxyacyl-CoA dehydrogenase / enoyl-CoA hydratase / 3-hydroxybutyryl-CoA epimerase: JCM7685_1049.
- (3S)-3-Hydroxyadipyl-CoA <=> 3-Oxoadipyl-CoA. (3S)-3-Hydroxyadipyl-CoA + NAD+ <=> 3-Oxoadipyl-CoA + NADH + H+ (R06941, EC 1.1.1.157, 1.1.1.35). Catalysed by 3-hydroxybutyryl-CoA dehydrogenase: JCM7685_0419, pAMV3p0623; 3-hydroxyacyl-CoA dehydrogenase / enoyl-CoA hydratase / 3-hydroxybutyryl-CoA epimerase: JCM7685_1049.
- Coproporphyrin III <=> Fe-coproporphyrin III. Fe-coproporphyrin III + 2 H+ <=> Coproporphyrin III + Fe2+ (R11329, EC 4.99.1.9). Catalysed by protoporphyrin/coproporphyrin ferrochelatase: hemH.
- Glycine <=> Iminoglycine. Glycine + Oxygen <=> Iminoglycine + Hydrogen peroxide (R07463, EC 1.4.3.19). Catalysed by glycine oxidase: thiO (JCM7685_0175), JCM7685_0644.
- Oxaloacetate <=> L-Aspartate. L-Aspartate + 2-Oxoglutarate <=> Oxaloacetate + L-Glutamate (R00355, EC 2.6.1.1). Catalysed by aspartate aminotransferase: JCM7685_1953; aspartate aminotransferase: tyrB.
- Glycine <=> 5-Aminolevulinate. Succinyl-CoA + Glycine <=> 5-Aminolevulinate + CoA + CO2 (R00830, EC 2.3.1.37). Catalysed by 5-aminolevulinate synthase: JCM7685_1352.
- Anthraniloyl-CoA <=> 2-Methylquinolin-4-ol. Anthraniloyl-CoA + 2 Malonyl-CoA <=> 2-Methylquinolin-4-ol + 3 CO2 + 3 CoA (R12049, EC 2.3.1.-). Catalysed by acyl carrier protein: JCM7685_1324, JCM7685_1637.
- Indoleglycerol phosphate <=> Indole. Indoleglycerol phosphate <=> Indole + D-Glyceraldehyde 3-phosphate (R02340, EC 4.2.1.20). Catalysed by tryptophan synthase alpha chain: trpA; tryptophan synthase beta chain: trpB.
- 7-Cyano-7-carbaguanine <=> 7-Aminomethyl-7-carbaguanine. 7-Aminomethyl-7-carbaguanine + 2 NADP+ <=> 7-Cyano-7-carbaguanine + 2 NADPH + 2 H+ (R07605, EC 1.7.1.13). Catalysed by 7-cyano-7-deazaguanine reductase: queF (pAMV3p0533).
- Acetate <=> Acetyl-CoA. ATP + Acetate + CoA <=> AMP + Diphosphate + Acetyl-CoA (R00235, EC 6.2.1.1). Catalysed by acetyl-CoA synthetase: acsA (pAMV3p0524).
- 5,10-Methylenetetrahydrofolate <=> 5-Methyltetrahydrofolate. 5-Methyltetrahydrofolate + NAD+ <=> 5,10-Methylenetetrahydrofolate + NADH + H+ (R07168, EC 1.5.1.54). Catalysed by methylenetetrahydrofolate reductase (NADH): metF (JCM7685_0627), pAMV3p0234.
- Thiamin monophosphate <=> Thiamine. Thiamin monophosphate + H2O <=> Thiamine + Orthophosphate (R02135, EC 3.1.3.1). Catalysed by alkaline phosphatase: pAMV3p0052.
- Thiamine <=> Thiamin diphosphate. ATP + Thiamine <=> AMP + Thiamin diphosphate (R00619, EC 2.7.6.2). Catalysed by thiamine pyrophosphokinase: JCM7685_2499.
- 2-trans,6-trans-Farnesal <=> Farnesoic acid. 2-trans,6-trans-Farnesal + NAD+ + H2O <=> Farnesoic acid + NADH + H+ (R08146, EC 1.2.1.3). Catalysed by aldehyde dehydrogenase (NAD+): JCM7685_2131, JCM7685_2993.
- 5-Hydroxyisourate <=> 5-Hydroxy-2-oxo-4-ureido-2,5-dihydro-1H-imidazole-5-carboxylate. 5-Hydroxyisourate + H2O <=> 5-Hydroxy-2-oxo-4-ureido-2,5-dihydro-1H-imidazole-5-carboxylate (R06601, EC 3.5.2.17). Catalysed by 5-hydroxyisourate hydrolase: JCM7685_1471.
- (S)-Allantoin <=> Allantoate. (S)-Allantoin + H2O <=> Allantoate (R02425, EC 3.5.2.5). Catalysed by allantoinase: JCM7685_1987.
- Starch <=> Maltodextrin. Starch + n H2O <=> (n+1) Maltodextrin (R11261, EC 3.2.1.68). Catalysed by isoamylase: glgX (JCM7685_1170).
- L-Threonine <=> 2-Oxobutanoate. L-Threonine <=> 2-Oxobutanoate + Ammonia (R00996, EC 4.3.1.19). Catalysed by threonine dehydratase: JCM7685_0711.
- S-Adenosyl-L-homocysteine <=> S-Ribosyl-L-homocysteine. S-Adenosyl-L-homocysteine + H2O <=> S-Ribosyl-L-homocysteine + Adenine (R00194, EC 3.2.2.9). Catalysed by adenosylhomocysteine nucleosidase: JCM7685_0346.
- Ammonia <=> L-Glutamine. ATP + L-Glutamate + Ammonia <=> ADP + Orthophosphate + L-Glutamine (R00253, EC 6.3.1.2). Catalysed by glutamine synthetase: glnA (JCM7685_1149), JCM7685_1494, JCM7685_1794, gmaS (pAMV1p0109).
- Very-long-chain acyl-CoA <=> Very-long-chain alpha-carboxyacyl-CoA. ATP + Very-long-chain acyl-CoA + HCO3- <=> ADP + Orthophosphate + Very-long-chain alpha-carboxyacyl-CoA (R13256, EC 6.4.1.-). Catalysed by acetyl-CoA/propionyl-CoA/long-chain acyl-CoA carboxylase, biotin carboxylase, biotin carboxyl carrier protein: pAMV3p0048.
- (2R)-3-Sulfolactate <=> 3-Sulfopyruvate. (2R)-3-Sulfolactate + NAD+ <=> 3-Sulfopyruvate + NADH + H+ (R07136, EC 1.1.1.37). Catalysed by malate dehydrogenase: mdh.
- 3-Oxopropanoate <=> Acetyl-CoA. 3-Oxopropanoate + CoA + NAD+ <=> Acetyl-CoA + CO2 + NADH + H+ (R00705, EC 1.2.1.18, 1.2.1.27). Catalysed by malonate-semialdehyde dehydrogenase (acetylating) / methylmalonate-semialdehyde dehydrogenase: JCM7685_1130.
- 3-Oxopropanoate <=> Acetyl-CoA. 3-Oxopropanoate + CoA + NADP+ <=> Acetyl-CoA + CO2 + NADPH + H+ (R00706, EC 1.2.1.18). Catalysed by malonate-semialdehyde dehydrogenase (acetylating) / methylmalonate-semialdehyde dehydrogenase: JCM7685_1130.
- O-Phospho-L-homoserine <=> L-Threonine. O-Phospho-L-homoserine + H2O <=> L-Threonine + Orthophosphate (R01466, EC 4.2.3.1). Catalysed by threonine synthase: thrC (JCM7685_1280).
- Reduced FMN <=> FMN. Reduced FMN + NAD+ <=> FMN + NADH + H+ (R05705, EC 1.5.1.42). Catalysed by sulfoquinovose monooxygenase component: JCM7685_2931.
- Trimethylamine <=> 2-(Methylthio)ethanesulfonate. Trimethylamine + Coenzyme M <=> 2-(Methylthio)ethanesulfonate + Dimethylamine (R09124, EC 2.1.1.250). Catalysed by trimethylamine---corrinoid protein Co-methyltransferase: pAMV3p0238.
- Acetoacetate <=> (R)-3-Hydroxybutanoate. (R)-3-Hydroxybutanoate + NAD+ <=> Acetoacetate + NADH + H+ (R01361, EC 1.1.1.30). Catalysed by 3-hydroxybutyrate dehydrogenase: JCM7685_1366.
- 3-Aminopropanal <=> beta-Alanine. 3-Aminopropanal + NAD+ + H2O <=> beta-Alanine + NADH + H+ (R00904, EC 1.2.1.3). Catalysed by aldehyde dehydrogenase (NAD+): JCM7685_2131, JCM7685_2993.
- 8-Amino-7-(carboxyamino)nonanoate <=> Dethiobiotin. 8-Amino-7-(carboxyamino)nonanoate + ATP <=> Dethiobiotin + ADP + Orthophosphate (R12934, EC 6.3.3.3). Catalysed by dethiobiotin synthetase: bioD.
- 1D-myo-Inositol 3-phosphate <=> myo-Inositol. 1D-myo-Inositol 3-phosphate + H2O <=> myo-Inositol + Orthophosphate (R01187, EC 3.1.3.25). Catalysed by myo-inositol-1(or 4)-monophosphatase: suhB (JCM7685_0570), cysQ (JCM7685_2930).
- Agmatine <=> Putrescine. Agmatine + H2O <=> Putrescine + Urea (R01157, EC 3.5.3.11). Catalysed by agmatinase: speB (JCM7685_0012).
- N4-Acetylaminobutanal <=> 4-Acetamidobutanoate. N4-Acetylaminobutanal + NAD+ + H2O <=> 4-Acetamidobutanoate + NADH + H+ (R05050, EC 1.2.1.3). Catalysed by aldehyde dehydrogenase (NAD+): JCM7685_2131, JCM7685_2993.
- D-Galactose <=> alpha-D-Galactose (R10619, EC 5.1.3.3). Catalysed by aldose 1-epimerase: galM (JCM7685_2989).
- 1-Acyl-sn-glycerol 3-phosphate <=> Phosphatidate. Phosphatidate + CoA <=> 1-Acyl-sn-glycerol 3-phosphate + Acyl-CoA (R02241, EC 2.3.1.51). Catalysed by 1-acyl-sn-glycerol-3-phosphate acyltransferase: JCM7685_0797.
- 2,5-Dioxopentanoate <=> 2-Oxoglutarate. 2,5-Dioxopentanoate + NADP+ + H2O <=> 2-Oxoglutarate + NADPH + H+ (R00264, EC 1.2.1.26, 1.2.1.3). Catalysed by aldehyde dehydrogenase (NAD+): JCM7685_2131, JCM7685_2993; 2,5-dioxopentanoate dehydrogenase: araE (pAMV1p0046).
- (S)-1-Pyrroline-5-carboxylate <=> L-Proline. L-Proline + NAD+ <=> (S)-1-Pyrroline-5-carboxylate + NADH + H+ (R01248, EC 1.5.1.2). Catalysed by pyrroline-5-carboxylate reductase: JCM7685_0910, pAMV1p0097.
- Prephenate <=> 3-(4-Hydroxyphenyl)pyruvate. Prephenate + NAD+ <=> 3-(4-Hydroxyphenyl)pyruvate + CO2 + NADH + H+ (R01728, EC 1.3.1.12). Catalysed by cyclohexadieny/prephenate dehydrogenase: JCM7685_1774.
- L-Arogenate <=> L-Tyrosine. L-Arogenate + NAD+ <=> L-Tyrosine + CO2 + NADH + H+ (R00732, EC 1.3.1.43). Catalysed by cyclohexadieny/prephenate dehydrogenase: JCM7685_1774.
- alpha-D-Glucose 6-phosphate <=> D-Glucose 1-phosphate. D-Glucose 1-phosphate <=> alpha-D-Glucose 6-phosphate (R00959, EC 5.4.2.2). Catalysed by phosphoglucomutase: pgm.
- Phosphatidate <=> CDP-diacylglycerol. CTP + Phosphatidate <=> Diphosphate + CDP-diacylglycerol (R01799, EC 2.7.7.41). Catalysed by phosphatidate cytidylyltransferase: JCM7685_1613, pAMV3p0023.
- Siroheme <=> 12,18-Didecarboxysiroheme. Siroheme <=> 12,18-Didecarboxysiroheme + 2 CO2 (R12000, EC 4.1.1.111). Catalysed by siroheme decarboxylase: nirH (pAMV3p0217), nirG (pAMV3p0218), nirD (pAMV3p0219), protein.
- L-Arogenate <=> L-Phenylalanine. L-Arogenate <=> L-Phenylalanine + H2O + CO2 (R00691, EC 4.2.1.51). Catalysed by prephenate dehydratase: JCM7685_2223.
- UDP-glucose <=> UDP-6-sulfoquinovose. UDP-glucose + Sulfite <=> UDP-6-sulfoquinovose + H2O (R05775, EC 3.13.1.1). Catalysed by UDP-sulfoquinovose synthase: JCM7685_0377.
- Nitrate <=> Nitrite. Nitrate + Hydroquinone <=> Nitrite + Quinone + H2O (R09497, EC 1.7.5.1). Catalysed by nitrate reductase / nitrite oxidoreductase, alpha subunit: narG; nitrate reductase / nitrite oxidoreductase, beta subunit: narH; nitrate reductase gamma subunit: narI.
- Methanol <=> Formaldehyde. Methanol + 2 Ferricytochrome cL <=> Formaldehyde + 2 Ferrocytochrome cL + 2 H+ (R01146, EC 1.1.2.10). Catalysed by lanthanide-dependent methanol dehydrogenase: JCM7685_0197.
- Hexadecanoic acid <=> Palmitoyl-CoA. ATP + Hexadecanoic acid + CoA <=> AMP + Palmitoyl-CoA + Diphosphate (R01280, EC 6.2.1.3). Catalysed by long-chain-fatty-acid---CoA ligase: pAMV3p0028.
